Cell wall biosynthesis in Enterococcus faecium 504
Subsystem of Enterococcus faecium 504 (maitevs/proyecto_redes), a genome-scale metabolic model of Enterococcus faecium 504. It holds 41 reactions and 22 genes.
The model file names no subsystems; reactions are grouped by the subsystem or pathway that their identifiers have in BiGG, VMH, KEGG or MetaCyc, so a group may be only a fragment of its pathway.

1. Anteisoheptadecanoyl-lipoteichoic acid synthesis (n=24), linked, unsubstituted (TECA1SAI17)
   24 CDP-glycerol + Diglucosyl-1,2 dianteisoheptadecanoylglycerol <=> Anteisoheptadecanoyllipoteichoic acid (n=24), linked, unsubstituted + 24 CMP + 24 H+  (cytosol)

2. Anteisoheptadecanoyl-lipoteichoic acid synthesis (n=24), linked, N-acetylglucosamine substituted (TECA5SAI17)
   Anteisoheptadecanoyllipoteichoic acid (n=24), linked, unsubstituted + 24 UDP-N-acetyl-alpha-D-glucosamine(2-) <=> Anteisoheptadecanoyllipoteichoic acid (n=24), linked,-N-acetyl-D-glucosamine + 24 H+ + 24 UDP  (cytosol)
   Genes: HMPREF1347_RS12760

3. Anteisoheptadecanoyl-lipoteichoic acid synthesis n=24 linked glucose substituted (TECA2SAI17)
   Anteisoheptadecanoyllipoteichoic acid (n=24), linked, unsubstituted + 24 UDPglucose <=> Anteisoheptadecanoyllipoteichoic acid (n=24), linked, glucose substituted + 24 H+ + 24 UDP  (cytosol)

4. Anteisoheptadecanoyl-lipoteichoic acid synthesis n=24 unlinked D-alanine substituted (TECA3SAI17)
   Anteisoheptadecanoyllipoteichoic acid (n=24), linked, unsubstituted + 24 D-alanine + 24 ATP-energy => Anteisoheptadecanoyllipoteichoic acid (n=24), linked,-D-alanine substituted + 24 AMP + 24 H2O + 24 Diphosphate  (cytosol)
   Genes: HMPREF1347_RS04385

5. Peptidoglycan subunit synthesis (PEPGLY)
   H+ + Peptidoglycan polymer (n-1 subunits) + Undecaprenyl-diphospho-N-acetylmuramoyl-(N-acetylglucosamine)-L-ala-D-glu-meso-2,6-diaminopimeloyl-D-ala-D-ala => CO2 + Peptidoglycan polymer (n subunits) + Undecaprenyl diphosphate  (cytosol)
   Genes: HMPREF1347_RS11495 or HMPREF1347_RS07290 or HMPREF1347_RS13950

6. Myristoyl-lipoteichoic acid synthesis (n=24), linked, N-acetylglucosamine substituted (TECA5S140)
   Myristoyllipoteichoic acid (n=24), linked, unsubstituted + 24 UDP-N-acetyl-alpha-D-glucosamine(2-) <=> 24 H+ + Myristoyllipoteichoic acid (n=24), linked,-N-acetyl-D-glucosamine + 24 UDP  (cytosol)
   Genes: HMPREF1347_RS12760

7. Palmitoyl-lipoteichoic acid synthesis (n=24), linked, N-acetylglucosamine substituted (TECA5S160)
   Palmitoyllipoteichoic acid (n=24), linked, unsubstituted + 24 UDP-N-acetyl-alpha-D-glucosamine(2-) <=> 24 H+ + Palmitoyllipoteichoic acid (n=24), linked,-N-acetyl-D-glucosamine + 24 UDP  (cytosol)
   Genes: HMPREF1347_RS12760

8. Anteisopentadecanoyl-lipoteichoic acid synthesis (n=24), linked, N-acetylglucosamine substituted (TECA5SAI15)
   Anteisopentadecanoyllipoteichoic acid (n=24), linked, unsubstituted + 24 UDP-N-acetyl-alpha-D-glucosamine(2-) <=> Anteisopentadecanoyllipoteichoic acid (n=24), linked,-N-acetyl-D-glucosamine + 24 H+ + 24 UDP  (cytosol)
   Genes: HMPREF1347_RS12760

9. Isotetradecanoyl-lipoteichoic acid synthesis (n=24), linked, N-acetylglucosamine substituted (TECA5SI14)
   Isotetradecanoyllipoteichoic acid (n=24), linked, unsubstituted + 24 UDP-N-acetyl-alpha-D-glucosamine(2-) <=> 24 H+ + Isotetradecanoyllipoteichoic acid (n=24), linked,-N-acetyl-D-glucosamine + 24 UDP  (cytosol)
   Genes: HMPREF1347_RS12760

10. Isopentadecanoyl-lipoteichoic acid synthesis (n=24), linked, N-acetylglucosamine substituted (TECA5SI15)
   Isopentadecanoyllipoteichoic acid (n=24), linked, unsubstituted + 24 UDP-N-acetyl-alpha-D-glucosamine(2-) <=> 24 H+ + Isopentadecanoyllipoteichoic acid (n=24), linked,-N-acetyl-D-glucosamine + 24 UDP  (cytosol)
   Genes: HMPREF1347_RS12760

11. Isohexadecanoyl-lipoteichoic acid synthesis (n=24), linked, N-acetylglucosamine substituted (TECA5SI16)
   Isohexadecanoyllipoteichoic acid (n=24), linked, unsubstituted + 24 UDP-N-acetyl-alpha-D-glucosamine(2-) <=> 24 H+ + Isohexadecanoyllipoteichoic acid (n=24), linked,-N-acetyl-D-glucosamine + 24 UDP  (cytosol)
   Genes: HMPREF1347_RS12760

12. Minor teichoic acid synthesis (n=30) (TECA4S)
   H2O + 30 UDP-N-acetyl-D-galactosamine(2-) + 30 UDPglucose <=> Minor teichoic acid (acetylgalactosamine glucose phosphate, n=30) + 30 UDP + 30 UMP  (cytosol)

13. Isoheptadecanoyl-UDP-glucosyltransferase (monoglucosyl) (IHDUDPMG)
   1,2-Diisoheptadecanoyl-sn-glycerol + UDPglucose <=> H+ + Monoglucosyl-1,2 diisoheptadecanoylglycerol + UDP  (cytosol)

14. Isoheptadecanoyl-UDP-glucosyltransferase (diglucosyl) (IHDUDPG)
   Monoglucosyl-1,2 diisoheptadecanoylglycerol + UDPglucose <=> Diglucosyl-1,2 diisoheptadecanoylglycerol + H+ + UDP  (cytosol)

15. Isoheptadecanoyl-lipoteichoic acid synthesis (n=24), linked, unsubstituted (TECA1SI17)
   24 CDP-glycerol + Diglucosyl-1,2 diisoheptadecanoylglycerol <=> 24 CMP + 24 H+ + Isoheptadecanoyllipoteichoic acid (n=24), linked, unsubstituted  (cytosol)

16. Isoheptadecanoyl-lipoteichoic acid synthesis (n=24), linked, N-acetylglucosamine substituted (TECA5SI17)
   Isoheptadecanoyllipoteichoic acid (n=24), linked, unsubstituted + 24 UDP-N-acetyl-alpha-D-glucosamine(2-) <=> 24 H+ + Isoheptadecanoyllipoteichoic acid (n=24), linked,-N-acetyl-D-glucosamine + 24 UDP  (cytosol)
   Genes: HMPREF1347_RS12760

17. Isoheptadecanoyl-lipoteichoic acid synthesis n=24 linked glucose substituted (TECA2SI17)
   Isoheptadecanoyllipoteichoic acid (n=24), linked, unsubstituted + 24 UDPglucose <=> 24 H+ + Isoheptadecanoyllipoteichoic acid (n=24), linked, glucose substituted + 24 UDP  (cytosol)

18. Isoheptadecanoyl-lipoteichoic acid synthesis n=24 unlinked D-alanine substituted (TECA3SI17)
   24 D-alanine + 24 ATP-energy + Isoheptadecanoyllipoteichoic acid (n=24), linked, unsubstituted => 24 AMP + 24 H2O + Isoheptadecanoyllipoteichoic acid (n=24), linked,-D-alanine substituted + 24 Diphosphate  (cytosol)
   Genes: HMPREF1347_RS04385

19. R07384 (CDPEAS)
   CMP + 2 H+ + Plasmenylethanolamine <=> CDP-ethanolamine(1-) + 1-Alkenyl-2-acylglycerol  (cytosol)
   Genes: WP_002324424.1 or HMPREF1347_RS12595

20. Hexadecanoyl(palmitoyl)-glycerol-3-phosphate O-acyltransferase (HDG3PACT)
   Glycerol 3-phosphate + Fa6coa,Iso-C16:0 CoA Isohexadecanoyl-CoA <=> 1-hexadecanoyl-sn-glycerol 3-phosphate + CoA  (cytosol)
   Genes: plsY or (HMPREF1347_RS10275 and HMPREF1347_RS05065)

21. Tetradecanoyl-CoA(myristoyl)-glycerol-3-phosphate O-acyltransferase (TDG3PACT)
   Glycerol 3-phosphate + Tetradecanoyl-CoA (n-C14:0CoA) <=> 1-tetradecanoyl-sn-glycerol 3-phosphate + CoA  (cytosol)
   Genes: plsY or (HMPREF1347_RS05065 and HMPREF1347_RS10275)

22. CDP-glycerol polyglycerophosphate glycerophosphotransferase (CDPGLYCGPT)
   N-Acetyl-beta-D-mannosaminyl-1,4-N-acetyl-D- glucosaminyldiphosphoundecaprenol + 45 CDP-glycerol <=> 45 CMP + 45 H+ + Prenol-45n teichoic acid  (cytosol)

23. Polyglycerol-phosphate alpha-glucosyltransferase (PGPGT)
   Prenol-45n teichoic acid + 45 UDPglucose <=> 45 H+ + Prenol-45n teichoic acid-glucose substituted + 45 UDP  (cytosol)

24. Teichoic acid glucose substituted export (TECAGE)
   Peptidoglycan polymer (n-1 subunits) + Prenol-45n teichoic acid-glucose substituted <=> Glycerol teichoic acid (n=45), linked, glucose substituted + Undecaprenyl phosphate  (cytosol)
   Genes: HMPREF1347_RS12810 and (HMPREF1347_RS12815 or HMPREF1347_RS06140)

25. Teichoic acid D-alanine substituted export (TECAAE)
   Peptidoglycan polymer (n-1 subunits) + Prenol-45n teichoic acid-alanine substituted <=> Glycerol teichoic acid (n=45), linked,-D-ala substituted + Undecaprenyl phosphate  (cytosol)
   Genes: (HMPREF1347_RS06140 or HMPREF1347_RS12815) and HMPREF1347_RS12810

26. Teichoic acid unsubstituted export (TECAUE)
   Peptidoglycan polymer (n-1 subunits) + Prenol-45n teichoic acid <=> Glycerol teichoic acid (n=45), linked, unsubstituted + Undecaprenyl phosphate  (cytosol)
   Genes: HMPREF1347_RS12810 and (HMPREF1347_RS12815 or HMPREF1347_RS06140)

27. D-alanine-polyphosphoribitol ligase (ALAPGPL)
   45 D-alanine + 45 ATP-energy + Prenol-45n teichoic acid => 45 AMP + 45 H2O + 45 Diphosphate + Prenol-45n teichoic acid-alanine substituted  (cytosol)
   Genes: (dltC or HMPREF1347_RS04390) and HMPREF1347_RS04385 and HMPREF1347_RS04395 and (HMPREF1347_RS04405 or HMPREF1347_RS04400)

28. Stearoyl-UDP-glucosyltransferase monoglucosyl (SUDPMGT)
   1,2-Diacyl-sn-glycerol (dioctadecanoyl, n-C18:0) + UDPglucose => H+ + Monoglucosyl-1,2 distearoylglycerol + UDP  (cytosol)

29. Stearoyl-UDP-glucosyltransferase diglucosyl (SUDPDGT)
   Monoglucosyl-1,2 distearoylglycerol + UDPglucose => Diglucosyl-1,2 distearoylglycerol + H+ + UDP  (cytosol)

30. Stearoyl-lipoteichoic acid synthesis (n=24), linked, unsubstituted (TECA1S180)
   24 CDP-glycerol + Diglucosyl-1,2 distearoylglycerol <=> 24 CMP + 24 H+ + Stearoyllipoteichoic acid (n=24), linked, unsubstituted  (cytosol)

31. Stearoyl-lipoteichoic acid synthesis (n=24), linked, N-acetylglucosamine substituted (TECA5S180)
   Stearoyllipoteichoic acid (n=24), linked, unsubstituted + 24 UDP-N-acetyl-alpha-D-glucosamine(2-) <=> 24 H+ + Stearoyllipoteichoic acid (n=24), linked,-N-acetyl-D-glucosamine + 24 UDP  (cytosol)
   Genes: HMPREF1347_RS12760

32. Stearoyl-lipoteichoic acsd synthesis n=24 linked glucose substituted (TECA2S180)
   Stearoyllipoteichoic acid (n=24), linked, unsubstituted + 24 UDPglucose <=> 24 H+ + Stearoyllipoteichoic acid (n=24), linked, glucose substituted + 24 UDP  (cytosol)

33. Stearoyl-lipoteichoic acid synthesis n=24 unlinked D-alanine substituted (TECA3S180)
   24 D-alanine + 24 ATP-energy + Stearoyllipoteichoic acid (n=24), linked, unsubstituted => 24 AMP + 24 H2O + 24 Diphosphate + Stearoyllipoteichoic acid (n=24), linked,-D-alanine substituted  (cytosol)
   Genes: HMPREF1347_RS04385

34. Myristoyl-lipoteichoic acid synthesis n=24 unlinked D-alanine substituted (TECA3S140)
   24 D-alanine + 24 ATP-energy + Myristoyllipoteichoic acid (n=24), linked, unsubstituted => 24 AMP + 24 H2O + Myristoyllipoteichoic acid (n=24), linked,-D-alanine substituted + 24 Diphosphate  (cytosol)
   Genes: HMPREF1347_RS04385

35. Palmitoyl-lipoteichoic acid synthesis n=24 unlinked D-alanine substituted (TECA3S160)
   24 D-alanine + 24 ATP-energy + Palmitoyllipoteichoic acid (n=24), linked, unsubstituted => 24 AMP + 24 H2O + Palmitoyllipoteichoic acid (n=24), linked,-D-alanine substituted + 24 Diphosphate  (cytosol)
   Genes: HMPREF1347_RS04385

36. Anteisopentadecanoyl-lipoteichoic acid synthesis n=24 unlinked D-alanine substituted (TECA3SAI15)
   Anteisopentadecanoyllipoteichoic acid (n=24), linked, unsubstituted + 24 D-alanine + 24 ATP-energy => Anteisopentadecanoyllipoteichoic acid (n=24), linked,-D-alanine substituted + 24 AMP + 24 H2O + 24 Diphosphate  (cytosol)
   Genes: HMPREF1347_RS04385

37. Isotetradecanoyl-lipoteichoic acid synthesis n=24 unlinked D-alanine substituted (TECA3SI14)
   24 D-alanine + 24 ATP-energy + Isotetradecanoyllipoteichoic acid (n=24), linked, unsubstituted => 24 AMP + 24 H2O + Isotetradecanoyllipoteichoic acid (n=24), linked,-D-alanine substituted + 24 Diphosphate  (cytosol)
   Genes: HMPREF1347_RS04385

38. Isopentadecanoyl-lipoteichoic acid synthesis n=24 unlinked D-alanine substituted (TECA3SI15)
   24 D-alanine + 24 ATP-energy + Isopentadecanoyllipoteichoic acid (n=24), linked, unsubstituted => 24 AMP + 24 H2O + Isopentadecanoyllipoteichoic acid (n=24), linked,-D-alanine substituted + 24 Diphosphate  (cytosol)
   Genes: HMPREF1347_RS04385

39. Isohexadecanoyl-lipoteichoic acid synthesis n=24 unlinked D-alanine substituted (TECA3SI16)
   24 D-alanine + 24 ATP-energy + Isohexadecanoyllipoteichoic acid (n=24), linked, unsubstituted => 24 AMP + 24 H2O + Isohexadecanoyllipoteichoic acid (n=24), linked,-D-alanine substituted + 24 Diphosphate  (cytosol)
   Genes: HMPREF1347_RS04385

40. DTDP-4-amino-4,6-dideoxy-D-glucose ammonia-lyase(dTDP-3-oxo-4,6-dideoxy-D-glucose-forming) (ADDGAL)
   DTDP-4-amino-4,6-dideoxy-D-galactose <=> DTDP-3-oxo-4,6-dideoxy-D-glucose + Ammonium  (cytosol)
   Genes: HMPREF1347_RS14320 or WP_002317895.1

41. UDP-N-acetylmuramoyl-L-alanyl-D-glutamate:L-lysine ligase (AMAGLL)
   ATP-energy + L-lysine + UDP-N-acetylmuramoyl-L-alanyl-D-glutamate <=> ADP + H+ + phosphate + UDP-N-acetylmuramoyl-L-alanyl-alpha-D-glutamyl-L-lysine  (cytosol)
   Genes: HMPREF1347_RS16135 or E6A31_RS08000